One subsystem of 1496.5986.PATRIC.KEGGprot.bhi (csbl/cdifficile_diet_interactions), a genome-scale metabolic model of an organism or community that the file does not name: 7 reactions and 18 genes.
The model file names no subsystems; reactions are grouped by the subsystem or pathway that their identifiers have in BiGG, VMH, KEGG or MetaCyc, so a group may be only a fragment of its pathway.
The model names genes by KEGG entries, such as mzi:HWN40_01995. These are probably homologs, not this organism's own genes.

- N2 + 8 Reducedferredoxin + 16 H2O + 16 ATP <-> 2 NH3 + 8 Oxidizedferredoxin + H2 + 16 ADP + 16 Phosphate + 6 H+ in the cytosol. reduced ferredoxin:dinitrogen oxidoreductase (ATP-hydrolysing) (EC 1.18.6.1), encoded by mzi:HWN40_01995 or metf:CFE53_03355.
- 7 H+ + Nitrite + 6 Reducedferredoxin <-> 2 H2O + NH3 + 6 Oxidizedferredoxin in the cytosol. Ferredoxin--Nitrite Reductase (EC 1.7.7.1), encoded by cdf:CD630_24310.
- Carbamate + ATP <-> ADP + Carbamoylphosphate in the cytosol. ATP:carbamate phosphotransferase (EC 2.7.2.2), encoded by cdf:CD630_35890 or cdf:CD630_35880 or ctc:CTC_01706 or haxi:HAALTHF_04080n or cdf:CD630_35900 or cdf:CD630_35910.
- R-CN + 2 H2O <-> NH3 + Carboxylic acid in the cytosol. Nitrile aminohydrolase (EC 3.5.5.1, 3.5.5.2, 3.5.5.5), encoded by cdf:CD630_28420 or lrs:PX52LOC_04805.
- Hydroxylamine + NADH + 2 H+ -> H2O + NAD + NH3 in the cytosol. Hydroxylamine Reductase (Nadh) (EC 1.7.1.10, 1.7.99.1), encoded by cdf:CD630_21680.
- Ethylnitronate + O2 + H+ + FMNH2 <-> H2O + FMN + Acetaldehyde + Nitrite in the cytosol. ethylnitronate:oxygen 2-oxidoreductase (nitrite-forming) (EC 1.13.12.16), encoded by amij:EQM06_11510 or pdc:CDIF630_02349.
- Nitrite + 3 NADH + 4 H+ -> NH4OH + H2O + 3 NAD in the cytosol. ammonium-hydroxide:NADP+ oxidoreductase (EC 1.7.1.4), encoded by ctc:CTC_02521 or cbj:H04402_01403 or fva:FV113G1_06790 or cad:Curi_c17840.

Subsystem: Nitrogen metabolism